Glucosinolate biosynthesis in Nitrososphaera gargensis (strain Ga9.2)
Subsystem of Path2Models BMID000000142424, a genome-scale metabolic model of Nitrososphaera gargensis (strain Ga9.2). It holds 3 reactions and 2 genes.
The model assigns no subsystems; reactions are grouped by the KEGG pathway of their KEGG reaction, so a group may be only a fragment of its pathway. Arrows are two-way because the pipeline did not curate directions.

1. L-Valine:2-oxoglutarate aminotransferase (MNXR32586_i), EC 2.6.1.42, 2.6.1.6
   3-methyl-2-oxobutanoate + L-glutamate <=> L-valine zwitterion + 2-oxoglutarate  (intracellular)
   Genes: NGAR_RS09880 or NGAR_RS15875

2. L-Isoleucine:2-oxoglutarate aminotransferase (MNXR31743_i), EC 2.6.1.42, 2.6.1.67
   2-oxoglutarate + L-isoleucine zwitterion <=> (S)-3-methyl-2-oxovalerate + L-glutamate  (intracellular)
   Genes: NGAR_RS09880 or NGAR_RS15875

3. L-Leucine:2-oxoglutarate aminotransferase (MNXR31792_i), EC 2.6.1.42, 2.6.1.6, 2.6.1.67
   4-methyl-2-oxopentanoate + L-glutamate <=> L-leucine zwitterion + 2-oxoglutarate  (intracellular)
   Genes: NGAR_RS09880 or NGAR_RS15875

Genes: NGAR_RS09880, NGAR_RS15875